Sulfur metabolism in an organism or community that the file does not name
Subsystem of SRR9220161.asm1 (Gibbons-Lab/2021_microbiome_course_data), a genome-scale metabolic model of an organism or community that the file does not name. It holds 5 reactions and 5 genes.
The model file names no subsystems; reactions are grouped by the subsystem or pathway that their identifiers have in BiGG, VMH, KEGG or MetaCyc, so a group may be only a fragment of its pathway.

1. Adenosine 5'-phosphosulfate reductase;, EC 1.8.4.10
   Adenosine 5'-phosphosulfate + Reduced thioredoxin => AMP + 2 H+ + Sulfite + Oxidized thioredoxin  (cytosol)
   Genes: k141_229_16 or k141_275_63 or k141_77_16
   KEGG R07176; MetaNetX MNXR95901

2. Adenosine 5  phosphosulfate reductase
   Adenosine 5'-phosphosulfate + Glutaredoxin (reduced) => AMP + Glutaredoxin (oxidized) + 2 H+ + Sulfite  (cytosol)
   Genes: k141_280_53

3. FMNH2 dependent monooxygenase  pentanesulfonate
   Reduced FMN + O2 + Pentanesulfonate => FMN C17H19N4O9P + H2O + H+ + Pentanal + Sulfite  (cytosol)
   Genes: k141_19_27
   MetaNetX MNXR99493

4. FMNH2 dependent monooxygenase
   Reduced FMN + O2 + Taurine => Aminoacetaldehyde + FMN C17H19N4O9P + H2O + H+ + Sulfite  (cytosol)
   Genes: k141_19_27
   MetaNetX MNXR99498

5. Aminoacetaldehyde oxidation
   Aminoacetaldehyde + H2O + NAD+ <=> Glycine + 2 H+ + NADH  (cytosol)
   MetaNetX MNXR95752

Genes: k141_229_16, k141_275_63, k141_77_16, k141_280_53, k141_19_27